modelColonErrors (franciscozorrilla/Chalmers-iGEM2018): Transport, lysosome to ER
Organism: an organism or community that the file does not name
4 reactions.

1. HMR_0612
   CDP-diacylglycerol-LD-PI pool [lysosome] -> CDP-diacylglycerol-LD-PI pool [endoplasmic reticulum]

2. HMR_5252
   PE-LD pool [lysosome] -> PE-LD pool [endoplasmic reticulum]

3. HMR 7198
   [protein]-L-serine [lysosome] <-> [protein]-L-serine [endoplasmic reticulum]

4. HMR_7284
   [protein]-L-asparagine [lysosome] <-> [protein]-L-asparagine [endoplasmic reticulum]